GLUTATHIONE METABOLISM in an organism or community that the file does not name
Subsystem of reduced_model_S26 (LewisLabUCSD/iCHO3K), a genome-scale metabolic model of an organism or community that the file does not name. It holds 16 reactions and 20 genes.

reaction | equation | compartment | EC | gene rule | PMID
persulfide dioxygenase | h2o + o2 + s-sulfanylglutathione → H+ + reduced glutathione + sulfurous acid | mitochondrion | - | Ethe1 | -
glutathione peroxidase and catalase, mitochondria | 2 reduced glutathione + 3 hydrogen peroxide → 4 h2o + o2 + oxidized glutathione | mitochondrion | - | Gpx4 | -
glutathione:NAD+ oxidoreductase Glutamate metabolism EC:1.8.1.7 | NAD+ + 2 reduced glutathione ⇌ H+ + NADH + oxidized glutathione | mitochondrion | - | Gsr | -
glutathione peroxidase, mitochondria | 2 reduced glutathione + hydrogen peroxide → 2 h2o + oxidized glutathione | mitochondrion | 1.11.1.9 | Gpx4 or Prdx3 or Gpx1 | -
glutathione peroxidase (e) | hydrogen peroxide + 2 reduced glutathione → 2 h2o + oxidized glutathione | extracellular space | 1.11.1.9 | Gpx3 or Gpx6 or Gpx7 or Gpx2 or Gpx1 | -
gamma-glutamyltranspeptidase Glutathione metabolism EC:3.4.11.4 | h2o + reduced glutathione ⇌ cys gly c5h10n2o3s + l-glutamate(1-) | extracellular space | - | (Ggt5 or Ggt1 or Ggt1 or Ggt7 or Ggt6) or ((Ggt5 or Ggt1 or Ggt1 or Ggt7 or Ggt6) and Ggt1) | -
alanyl aminopeptidase (cys-gly) | h2o + cys gly c5h10n2o3s → glycine + l-cysteine | cytosol | 3.4.11.1, 3.4.11.2, 3.4.11.23 | Anpep | -
Gamma-glutamylcysteine synthetase | atp c10h12n5o13p3 + l-glutamate(1-) + l-cysteine → H+ + phosphate + adp c10h12n5o10p2 + gamma-l-glutamyl-l-cysteine | cytosol | 6.3.2.2 | Gclc and Gclm | -
glutathione synthetase | atp c10h12n5o13p3 + glycine + gamma-l-glutamyl-l-cysteine → H+ + reduced glutathione + phosphate + adp c10h12n5o10p2 | cytosol | 6.3.2.3 | Gss | -
glutathione peroxidase | hydrogen peroxide + 2 reduced glutathione → 2 h2o + oxidized glutathione | cytosol | - | Gpx2 or Gpx1 or Gpx4 or Gpx7 | -
glutathione:NAD+ oxidoreductase Glutamate metabolism EC:1.8.1.7 | NAD+ + 2 reduced glutathione ⇌ H+ + NADH + oxidized glutathione | cytosol | - | Gsr | -
glutathione peroxidase and catalase | 3 hydrogen peroxide + 2 reduced glutathione → 4 h2o + o2 + oxidized glutathione | cytosol | - | Gpx2 or Gpx1 or Gpx4 or Gpx7 or Cat | -
g-glutamyltransferase (e) | l-alanine [cytosol] + reduced glutathione [cytosol] → cys gly c5h10n2o3s [extracellular space] + 5 l glutamyl l alanine c8h13n2o5 [extracellular space] | several | - | Ggt1 | -
gamma-glutamylcyclotransferase | 5 l glutamyl l alanine c8h13n2o5 [extracellular space] → l-alanine [cytosol] + 5-oxoproline [cytosol] | several | - | Ggct | -
5-Oxoproline amidohydrolase (ATP-hydrolysing) (ir) | atp c10h12n5o13p3 + 2 h2o + 5-oxoproline → H+ + l-glutamate(1-) + phosphate + adp c10h12n5o10p2 | cytosol | - | Oplah | -
gamma-glutamyltranspeptidase Glutathione metabolism EC:3.4.11.4 | h2o + reduced glutathione → l-glutamate(1-) + cys gly c5h10n2o3s | cytosol | - | (Ggt5 or Ggt1 or Ggt1 or Ggt7 or Ggt6) or ((Ggt5 or Ggt1 or Ggt1 or Ggt7 or Ggt6) and Ggt1) | -